A KEGG organism pathway
Organism: Brevundimonas sp. DS20 (Prokaryotes > Bacteria > Alphaproteobacteria > Brevundimonas)
The steps and any description are KEGG's general ones. This genome's genes are matched to them by orthology.

## Reaction sequence 1
Step 1: L-Aspartate => 4-Phospho-L-aspartate. ATP + L-Aspartate <=> ADP + 4-Phospho-L-aspartate (R00480, EC 2.7.2.4). Catalysed by aspartate kinase: JL11_02465.
Step 2: 4-Phospho-L-aspartate => L-Aspartate 4-semialdehyde. L-Aspartate 4-semialdehyde + Orthophosphate + NADP+ <=> 4-Phospho-L-aspartate + NADPH + H+ (R02291, EC 1.2.1.11). Catalysed by aspartate-semialdehyde dehydrogenase: JL11_02820, JL11_04750.
Step 3: L-Aspartate 4-semialdehyde => (2S,4S)-4-Hydroxy-2,3,4,5-tetrahydrodipicolinate. L-Aspartate 4-semialdehyde + Pyruvate <=> (2S,4S)-4-Hydroxy-2,3,4,5-tetrahydrodipicolinate + H2O (R10147, EC 4.3.3.7). Catalysed by 4-hydroxy-tetrahydrodipicolinate synthase: JL11_11135.
Step 4: (2S,4S)-4-Hydroxy-2,3,4,5-tetrahydrodipicolinate => 2,3,4,5-Tetrahydrodipicolinate. 2,3,4,5-Tetrahydrodipicolinate + NAD+ + H2O <=> (2S,4S)-4-Hydroxy-2,3,4,5-tetrahydrodipicolinate + NADH + H+ (R04198, EC 1.17.1.8). Catalysed by 4-hydroxy-tetrahydrodipicolinate reductase: JL11_02805. Alternatively: 2,3,4,5-Tetrahydrodipicolinate + NADP+ + H2O <=> (2S,4S)-4-Hydroxy-2,3,4,5-tetrahydrodipicolinate + NADPH + H+ (R04199, EC 1.17.1.8). Catalysed by 4-hydroxy-tetrahydrodipicolinate reductase: JL11_02805.
Step 5: 2,3,4,5-Tetrahydrodipicolinate => N-Succinyl-2-L-amino-6-oxoheptanedioate. Succinyl-CoA + 2,3,4,5-Tetrahydrodipicolinate + H2O <=> CoA + N-Succinyl-2-L-amino-6-oxoheptanedioate (R04365, EC 2.3.1.117). Catalysed by 2,3,4,5-tetrahydropyridine-2,6-dicarboxylate N-succinyltransferase: JL11_04450.
Step 6: N-Succinyl-2-L-amino-6-oxoheptanedioate <=> N-Succinyl-LL-2,6-diaminoheptanedioate. N-Succinyl-LL-2,6-diaminoheptanedioate + 2-Oxoglutarate <=> N-Succinyl-2-L-amino-6-oxoheptanedioate + L-Glutamate (R04475, EC 2.6.1.17). Catalysed by acetylornithine/N-succinyldiaminopimelate aminotransferase: JL11_02270.
Step 7: N-Succinyl-LL-2,6-diaminoheptanedioate => LL-2,6-Diaminoheptanedioate. N-Succinyl-LL-2,6-diaminoheptanedioate + H2O <=> Succinate + LL-2,6-Diaminoheptanedioate (R02734, EC 3.5.1.18). Catalysed by succinyl-diaminopimelate desuccinylase: JL11_02310.
Step 8: LL-2,6-Diaminoheptanedioate <=> meso-2,6-Diaminoheptanedioate (R02735, EC 5.1.1.7). Catalysed by diaminopimelate epimerase: JL11_03500.
Step 9: meso-2,6-Diaminoheptanedioate => L-Lysine. meso-2,6-Diaminoheptanedioate <=> L-Lysine + CO2 (R00451, EC 4.1.1.20). Catalysed by diaminopimelate decarboxylase: JL11_01235.

## Further reactions
* meso-2,6-Diaminoheptanedioate => UDP-N-acetylmuramoyl-L-alanyl-gamma-D-glutamyl-meso-2,6-diaminopimelate. ATP + UDP-N-acetylmuramoyl-L-alanyl-D-glutamate + meso-2,6-Diaminoheptanedioate <=> ADP + Orthophosphate + UDP-N-acetylmuramoyl-L-alanyl-gamma-D-glutamyl-meso-2,6-diaminopimelate (R02788, EC 6.3.2.13). Catalysed by UDP-N-acetylmuramoyl-L-alanyl-D-glutamate--2,6-diaminopimelate ligase: JL11_15465.
* UDP-N-acetylmuramoyl-L-alanyl-gamma-D-glutamyl-meso-2,6-diaminopimelate => UDP-N-acetylmuramoyl-L-alanyl-D-glutamyl-6-carboxy-L-lysyl-D-alanyl-D-alanine. ATP + UDP-N-acetylmuramoyl-L-alanyl-gamma-D-glutamyl-meso-2,6-diaminopimelate + D-Alanyl-D-alanine <=> ADP + Orthophosphate + UDP-N-acetylmuramoyl-L-alanyl-D-glutamyl-6-carboxy-L-lysyl-D-alanyl-D-alanine (R04617, EC 6.3.2.10). Catalysed by UDP-N-acetylmuramoyl-tripeptide--D-alanyl-D-alanine ligase: JL11_15460.
* L-Homoserine <=> L-Aspartate 4-semialdehyde. L-Homoserine + NAD+ <=> L-Aspartate 4-semialdehyde + NADH + H+ (R01773, EC 1.1.1.3). Catalysed by homoserine dehydrogenase: JL11_16525.
* L-Homoserine <=> L-Aspartate 4-semialdehyde. L-Homoserine + NADP+ <=> L-Aspartate 4-semialdehyde + NADPH + H+ (R01775, EC 1.1.1.3). Catalysed by homoserine dehydrogenase: JL11_16525.

This pathway is Lysine biosynthesis - Brevundimonas sp. DS20.
KEGG pathway brd00300
Class: Metabolism > Amino acid metabolism

## Modules complete in this genome
* Lysine biosynthesis, succinyl-DAP pathway, aspartate => lysine (M00016)
